Pathway: RNA polymerase - Aliarcobacter butzleri 7h1h
KEGG pathway abl03020
Organism: Aliarcobacter butzleri 7h1h (Prokaryotes > Bacteria > Campylobacterota > Aliarcobacter)
Derived from the reference map by orthology, which does not show that the pathway is active here.
Class: Genetic Information Processing > Transcription

Genes:
rpoB (A7H1H_1817): DNA-directed RNA polymerase, beta subunit [K03043; EC 2.7.7.6]
rpoC (A7H1H_1816): DNA-directed RNA polymerase, beta' subunit [K03046; EC 2.7.7.6]
rpoA (A7H1H_1028): DNA-directed RNA polymerase, alpha subunit [K03040; EC 2.7.7.6]
rpoZ (A7H1H_0640): DNA-directed RNA polymerase, omega subunit [K03060; EC 2.7.7.6]
